Polycyclic aromatic hydrocarbon degradation in Chlamydia trachomatis serovar L2b (strain UCH-1/proctitis)
Subsystem of Path2Models BMID000000141995, a genome-scale metabolic model of Chlamydia trachomatis serovar L2b (strain UCH-1/proctitis). It holds 3 reactions and 1 gene.
The model assigns no subsystems; reactions are grouped by the KEGG pathway of their KEGG reaction, so a group may be only a fragment of its pathway. Arrows are two-way because the pipeline did not curate directions.

- 1-phenanthrol + CH3-R <=> L-argininium(1+) + 1-methoxyphenanthrene in the intracellular. R05657 (EC 2.1.1.-), encoded by CTLon_0111.
- CH3-R + 1-Hydroxy-6-methoxypyrene <=> 1,6-Dimethoxypyrene + L-argininium(1+) in the intracellular. R09180 (EC 2.1.1.-), encoded by CTLon_0111.
- H(+) + S-adenosyl-L-homocysteine + 1-Methoxypyrene <=> S-adenosyl-L-methionine + 1-Hydroxypyrene in the intracellular. R09177 (EC 2.1.1.-), encoded by CTLon_0111.